Cofactor and Prosthetic Group Biosynthesis in Methanosarcina acetivorans C2A
Subsystem of Result_M_acetivorans_iMB745 (ankueken/SCC), a genome-scale metabolic model of Methanosarcina acetivorans C2A. It holds 53 reactions and 49 genes.
The model file names no subsystems; reactions are grouped by the subsystem or pathway that their identifiers have in BiGG, VMH, KEGG or MetaCyc, so a group may be only a fragment of its pathway.

- Adenosyl cobinamide phosphate + GTP + H+ => Adenosine-GDP-cobinamide + Diphosphate in the cytosol. Adenosyl cobinamide phosphate guanyltransferase (EC 2.7.7.62), encoded by MA_RS04870 [MA0938].
- Adenosyl cobyrinate diamide + 4 ATP + 4 gln-L + 4 H2O => Adenosyl-cobyric acid + 4 ADP + 4 glu-L + 4 H+ + 4 Phosphate in the cytosol. Adenosylcobyric acid synthase (glutamine-hydrolysing) (EC 6.3.5.10), encoded by MA_RS16955 [MA3250].
- ATP + Dihydropteroate + glu-L => ADP + 7,8-Dihydrofolate + H+ + Phosphate in the cytosol. Dihydrofolate synthase (EC 6.3.2.12, 6.3.2.17), no gene assigned.
- 7,8-Dihydrofolate + H+ + NADPH <=> NADP+ + 5,6,7,8-Tetrahydrofolate in the cytosol. Dihydrofolate reductase (EC 1.5.1.3), no gene assigned.
- ATP + glu-L + TRNA (Glu) => AMP + L-Glutamyl-tRNA(Glu) + Diphosphate in the cytosol. Glutamyl-tRNA synthetase (EC 6.1.1, 6.1.1.17, 6.1.1.24), encoded by MA_RS03080 [MA0587].
- L-Glutamyl-tRNA(Glu) + 2 H+ + NADPH => L-Glutamate 1-semialdehyde + NADP+ + TRNA (Glu) in the cytosol. Glutamyl-tRNA reductase (EC 1.2.1.70), encoded by hemA [MA0577].
- 5-amino-1-(5-phospho-D-ribosyl)imidazole + H2O + NAD+ => 4-Amino-2-methyl-5-phosphomethylpyrimidine + 2 Formate + 3 H+ + NADH in the cytosol. 4-amino-2-methyl-5-phosphomethylpyrimidine synthetase, encoded by thiC [MA1790].
- 4-Amino-2-methyl-5-phosphomethylpyrimidine + ATP <=> 2-Methyl-4-amino-5-hydroxymethylpyrimidine diphosphate + ADP in the cytosol. Phosphomethylpyrimidine kinase (EC 2.7.4.7), encoded by thiD [MA3197].
- 2-Methyl-4-amino-5-hydroxymethylpyrimidine diphosphate + 4-Methyl-5-(2-phosphoethyl)-thiazole + H+ <=> Diphosphate + Thiamin monophosphate in the cytosol. Thiamine-phosphate diphosphorylase (EC 2.5.1.3), encoded by thiE [MA2722].
- asp-L + H+ => ala-B + CO2 in the cytosol. Aspartate 1-decarboxylase (EC 4.1.1.11, 4.1.1.15), encoded by gad [MA1949].
- btnp-s2 + Dethiobiotin + 2 Ferredoxin (oxidized) 2[4Fe-4S] => Biotin + btnp + 2 Ferredoxin (reduced) 2[4Fe-4S] + 2 Fe2+ + Hydrogen sulfide in the cytosol. Biotin synthase, no gene assigned.
- Fe2+ + Sirohydrochlorin <=> 4 H+ + Siroheme in the cytosol. Sirohydrochlorin ferrochelatase (EC 4.99.1.4), encoded by MA_RS03025 [MA0576].
- ATP + Cobinamide + H+ <=> Adenosyl cobinamide + Inorganic triphosphate in the cytosol. Cobinamide adenyltransferase (EC 2.5.1.17), encoded by MA_RS10825 [MA2084].
- Chorismate => 4-Hydroxybenzoate + Pyruvate in the cytosol. Chorismate pyruvate lyase (EC 4.1.3.40), encoded by MA_RS15660 [MA2986] and trpE [MA2987].
- 4-Hydroxybenzoate + All-trans-Octaprenyl diphosphate => 3-Octaprenyl-4-hydroxybenzoate + Diphosphate in the cytosol. Hydroxybenzoate octaprenyltransferase (EC 2.5.1.39), encoded by MA_RS04995 [MA0961].
- S-Adenosyl-L-methionine + Cobalt-precorrin-2 => S-Adenosyl-L-homocysteine + Cobalt-precorrin 3 + H+ in the cytosol. Precorrin-2 C20-methyltransferase (EC 2.1.1.151), encoded by MA_RS22255 [MA4262].
- 2 S-Adenosyl-L-methionine + Uroporphyrinogen III <=> 2 S-Adenosyl-L-homocysteine + Dihydrosirohydrochlorin + H+ in the cytosol. Uroporphyrinogen methyltransferase (EC 2.1.1.107), encoded by cobA [MA3033].
- Dihydrosirohydrochlorin + NAD+ <=> NADH + Sirohydrochlorin in the cytosol. Sirohydrochlorin dehydrogenase (NAD) (EC 1.3.1.76), encoded by MA_RS03025 [MA0576].
- S-Adenosyl-L-methionine + Cobalt-precorrin 3 => S-Adenosyl-L-homocysteine + Cobalt-precorrin 4 in the cytosol. Precorrin-3B C17-methyltransferase (EC 2.1.1.131), encoded by cobJ [MA4259].
- Cobalt-precorrin 6 + 2 H+ + NADPH => Cobalt-dihydro-precorrin 6 + NADP+ in the cytosol. Precorrin-6A reductase (EC 1.3.1.54), no gene assigned.
- ru5p-D => 3,4-dihydroxy-2-butanone 4-phosphate + Formate + H+ in the cytosol. 3,4-Dihydroxy-2-butanone-4-phosphate synthase (EC 4.1.99.12), encoded by ribB [MA0548].
- 4-(1-D-Ribitylamino)-5-aminouracil + 3,4-dihydroxy-2-butanone 4-phosphate <=> 6,7-Dimethyl-8-(1-D-ribityl)lumazine + 2 H2O + Phosphate in the cytosol. Riboflavin synthase (EC 2.5.1.78, 2.5.1.9), encoded by ribC [MA1817] and ribH [MA1818].
- 2 6,7-Dimethyl-8-(1-D-ribityl)lumazine => 4-(1-D-Ribitylamino)-5-aminouracil + Riboflavin in the cytosol. Riboflavin synthase (EC 2.5.1.9), encoded by ribC [MA1817] and ribH [MA1818].
- Dimethylallyl diphosphate + Isopentenyl diphosphate => Geranyl diphosphate + Diphosphate in the cytosol. Dimethylallyltranstransferase (EC 2.5.1.1), encoded by MA_RS03185 [MA0606].
- Geranyl diphosphate + Isopentenyl diphosphate => Farnesyl diphosphate + Diphosphate in the cytosol. Geranyltranstransferase (EC 2.5.1.10), encoded by MA_RS03185 [MA0606] or MA_RS09525 [MA1831] or uppS [MA3723] or MA_RS21655 [MA4150] or MA_RS23015 [MA4402].
- Dihydroneopterin monophosphate + H2O => Dihydroneopterin + Phosphate in the cytosol. Dihydroneopterin monophosphate dephosphorylase (EC 3.6.1, 3.6.1.-), no gene assigned.
- ATP + FMN + H+ => FAD + Diphosphate in the cytosol. FMN adenylyltransferase (EC 2.7.7.2), encoded by MA_RS09475 [MA1820].
- Oxidized glutathione + H+ + NADPH <=> 2 Reduced glutathione + NADP+ in the cytosol. Glutathione oxidoreductase (EC 1.8.1.7), encoded by MA_RS05330 [MA1019] or MA_RS20935 [MA4013].
- 4-Methyl-5-(2-hydroxyethyl)-thiazole + ATP => 4-Methyl-5-(2-phosphoethyl)-thiazole + ADP + H+ in the cytosol. Hydroxyethylthiazole kinase (EC 2.7.1.50), encoded by thiM [MA2723].
- 4-Amino-5-hydroxymethyl-2-methylpyrimidine + ATP => 4-Amino-2-methyl-5-phosphomethylpyrimidine + ADP + 2 H+ in the cytosol. Hydroxymethylpyrimidine kinase (ATP) (EC 2.7.1.49), encoded by thiD [MA3197].
- 6-hydroxymethyl dihydropterin + ATP => 6-hydroxymethyl-dihydropterin pyrophosphate + AMP + H+ in the cytosol. 6-hydroxymethyl-dihydropterin pyrophosphokinase (EC 2.7.6.3), no gene assigned.
- 4-Aminobenzoate + 6-hydroxymethyl-dihydropterin pyrophosphate + H+ => Dihydropteroate + Diphosphate in the cytosol. Dihydropteroate synthase (EC 2.5.1.15), encoded by folP [MA3516].
- 3-Methyl-2-oxobutanoate + H2O + 5,10-Methylenetetrahydrofolate => 2-Dehydropantoate + 5,6,7,8-Tetrahydrofolate in the cytosol. 3-methyl-2-oxobutanoate hydroxymethyltransferase (EC 2.1.2.11), no gene assigned.
- 2-Dehydropantoate + H+ + NADPH => NADP+ + pant-R in the cytosol. 2-dehydropantoate 2-reductase (EC 1.1.1.169), no gene assigned.
- H2O + NAD+ => AMP + 2 H+ + NMN in the cytosol. NAD diphosphatase (EC 3.6.1.22, 3.6.1.9), encoded by nudC [MA1439].
- ATP + H+ + NMN <=> NAD+ + Diphosphate in the cytosol. Nicotinamide-nucleotide adenylyltransferase (EC 2.7.7.1, 2.7.7.18), encoded by MA_RS19440 [MA3731].
- ATP + NAD+ => ADP + H+ + NADP+ in the cytosol. NAD kinase (EC 2.7.1.23), encoded by MA_RS17450 [MA3343].
- ATP + Deamino-NAD+ + Ammonium => AMP + H+ + NAD+ + Diphosphate in the cytosol. NAD synthase (nh3) (EC 6.3.1.5, 6.3.5.1), encoded by nadE [MA1030] or MA_RS18420 [MA3526] or nadE [MA3715].
- 5-Amino-6-(5'-phosphoribitylamino)uracil + H2O => 4-(1-D-Ribitylamino)-5-aminouracil + Phosphate in the cytosol. Pyrimidine phosphatase (EC 3.1.3.-, 3.1.3.104), no gene assigned.
- 2 5-Amino-4-oxopentanoate => 2 H2O + H+ + Porphobilinogen in the cytosol. Porphobilinogen synthase (EC 4.2.1.24), encoded by hemB [MA0578].
- H2O + 4 Porphobilinogen => Hydroxymethylbilane + 4 Ammonium in the cytosol. Hydroxymethylbilane synthase (EC 2.5.1.61, 4.3.1.8), encoded by hemC [MA0582].
- Hydroxymethylbilane <=> H2O + Uroporphyrinogen III in the cytosol. Uroporphyrinogen-III synthase (EC 4.2.1.75), encoded by MA_RS15890 [MA3034].
- D-4'-Phosphopantothenate + CTP + cys-L => N-((R)-4-Phosphopantothenoyl)-L-cysteine + CMP + H+ + Diphosphate in the cytosol. Phosphopantothenate-cysteine ligase (EC 6.3.2.5), encoded by coaBC [MA1280].
- N-((R)-4-Phosphopantothenoyl)-L-cysteine + H+ => CO2 + Pantetheine 4'-phosphate in the cytosol. Phosphopantothenoylcysteine decarboxylase (EC 4.1.1.36), encoded by coaBC [MA1280].
- ATP + H+ + Pantetheine 4'-phosphate <=> Dephospho-CoA + Diphosphate in the cytosol. Pantetheine-phosphate adenylyltransferase (EC 2.7.7.3), encoded by MA_RS18520 [MA3546].
- ATP + Dephospho-CoA => ADP + CoA + H+ in the cytosol. Dephospho-CoA kinase (EC 2.7.1.24), no gene assigned.
- Glyceraldehyde 3-phosphate + gln-L + Alpha-D-Ribose 5-phosphate => glu-L + 3 H2O + H+ + Phosphate + Pyridoxal 5'-phosphate in the cytosol. Pyridoxal 5-phosphate synthase (EC 4.3.3.6), encoded by pdxT [MA1566] and pdxS [MA1567].
- Dihydroxyacetone phosphate + Iminoaspartate => 2 H2O + H+ + Phosphate + Quinolinate in the cytosol. Quinolinate synthase (EC 2.5.1.72), encoded by nadA [MA0959].
- 2 H+ + 5-Phospho-alpha-D-ribose 1-diphosphate + Quinolinate => CO2 + Nicotinate D-ribonucleotide + Diphosphate in the cytosol. Nicotinate-nucleotide diphosphorylase (carboxylating) (EC 2.4.2.19), encoded by MA_RS01710 [MA0322] or nadC [MA0955].
- H2O + Thiamine diphosphate => H+ + Phosphate + Thiamin monophosphate in the cytosol. Thiamin pyrophosphatase (EC 3.6.1, 3.6.1.-, 3.6.1.15), encoded by MA_RS19310 [MA3706].
- ATP + cys-L + 1-deoxy-D-xylulose 5-phosphate + tyr-L => 4-Hydroxy-benzyl alcohol + 4-Methyl-5-(2-phosphoethyl)-thiazole + ala-L + AMP + CO2 + H2O + H+ + Diphosphate in the cytosol. Thiazole phosphate synthesis, encoded by (MA_RS01265 [MA0236] or nifS [MA2718] or nifS [MA3264]) and MA_RS01360 [MA0255] and thiI [MA1466].
- ala-L + H+ + Pimeloyl-CoA <=> 8-Amino-7-oxononanoate + CO2 + CoA in the cytosol. 8-amino-7-oxononanoate synthase (EC 2.3.1.47), no gene assigned.
- 8-Amino-7-oxononanoate + S-Adenosyl-L-methionine <=> S-Adenosyl-4-methylthio-2-oxobutanoate + 7,8-Diaminononanoate in the cytosol. Adenosylmethionine-8-amino-7-oxononanoate transaminase (EC 2.6.1.62), no gene assigned.

Genes: MA_RS04870, MA_RS16955, thiC, gad, MA_RS10825, MA_RS15660, trpE, MA_RS22255, cobJ, ribB, folP, MA_RS03185, MA_RS09475, hemA, MA_RS03080, MA_RS09525, uppS, MA_RS21655, MA_RS23015, MA_RS05330, MA_RS20935, MA_RS04995, thiM, hemC, thiD, nudC, MA_RS17450, nadE, MA_RS18420, MA_RS19440, MA_RS01710, nadC, hemB, coaBC, MA_RS18520, pdxT, pdxS, nadA, ribC, ribH, MA_RS03025, MA_RS19310, MA_RS01265, nifS, MA_RS01360, thiI, thiE, cobA, MA_RS15890